One subsystem of GCA_001314995.1 (dienerlab/2026_strain_course), a genome-scale metabolic model of an organism or community that the file does not name: 33 reactions and 3 genes.

1. Butanoate:CoA ligase (AMP-forming), EC 6.2.1.2, 6.2.1.3
   ATP + CoA + Butyrate -> H+ + AMP + PPi + Butyryl-CoA  (cytosol)
   Genes: CP012938_1_2779 or CP012938_1_3602 or CP012938_1_3805

2. Palmitate:CoA ligase (AMP-forming), EC 6.2.1.2, 6.2.1.3
   ATP + CoA + Palmitate -> H+ + AMP + PPi + Palmitoyl-CoA  (cytosol)
   Genes: CP012938_1_2779 or CP012938_1_3602 or CP012938_1_3805

3. FACOAL140(ISO), EC 6.2.1.2, 6.2.1.3
   ATP + CoA + fa1 -> AMP + PPi + fa1coa  (cytosol)
   Genes: CP012938_1_2779 or CP012938_1_3602 or CP012938_1_3805

4. FACOAL150(anteiso), EC 6.2.1.2, 6.2.1.3
   ATP + CoA + fa4 -> AMP + PPi + fa4coa  (cytosol)
   Genes: CP012938_1_2779 or CP012938_1_3602 or CP012938_1_3805

5. FACOAL150(ISO), EC 6.2.1.2, 6.2.1.3
   ATP + CoA + fa3 -> AMP + PPi + fa3coa  (cytosol)
   Genes: CP012938_1_2779 or CP012938_1_3602 or CP012938_1_3805

6. FACOAL160(ISO), EC 6.2.1.2, 6.2.1.3
   ATP + CoA + fa6 -> AMP + PPi + fa6coa  (cytosol)
   Genes: CP012938_1_2779 or CP012938_1_3602 or CP012938_1_3805

7. FACOAL170(anteiso), EC 6.2.1.2, 6.2.1.3
   ATP + CoA + fa12 -> AMP + PPi + fa12coa  (cytosol)
   Genes: CP012938_1_2779 or CP012938_1_3602 or CP012938_1_3805

8. FACOAL170(ISO), EC 6.2.1.2, 6.2.1.3
   ATP + CoA + fa11 -> AMP + PPi + fa11coa  (cytosol)
   Genes: CP012938_1_2779 or CP012938_1_3602 or CP012938_1_3805

9. acyl-coenzyme A ligase, EC 6.2.1.2, 6.2.1.3
   ATP + CoA + Myristic acid -> H+ + AMP + PPi + Myristoyl-CoA  (cytosol)
   Genes: CP012938_1_2779 or CP012938_1_3602 or CP012938_1_3805

10. fatty-acid-CoA ligase (decanoate transport via vectoral Co-A coupling), EC 6.2.1.2, 6.2.1.3
   ATP [cytosol] + CoA [cytosol] + H+ [extracellular space] + Decanoate [extracellular space] -> 2 H+ [cytosol] + AMP [cytosol] + PPi [cytosol] + Decanoyl-CoA [cytosol]
   Genes: CP012938_1_2779 or CP012938_1_3602 or CP012938_1_3805

11. fatty-acid-CoA ligase (dodecanoate transport via vectoral Co-A coupling), EC 6.2.1.2, 6.2.1.3
   ATP [cytosol] + CoA [cytosol] + H+ [extracellular space] + ddca [extracellular space] -> 2 H+ [cytosol] + AMP [cytosol] + PPi [cytosol] + Lauroyl-CoA [cytosol]
   Genes: CP012938_1_2779 or CP012938_1_3602 or CP012938_1_3805

12. fatty-acid-CoA ligase (tetradecanoate transport via vectoral Co-A coupling), EC 6.2.1.2, 6.2.1.3
   ATP [cytosol] + CoA [cytosol] + H+ [extracellular space] + Myristic acid [extracellular space] -> 2 H+ [cytosol] + AMP [cytosol] + PPi [cytosol] + Myristoyl-CoA [cytosol]
   Genes: CP012938_1_2779 or CP012938_1_3602 or CP012938_1_3805

13. fatty-acid-CoA ligase (tetradecenoate transport via vectoral Co-A coupling), EC 6.2.1.2, 6.2.1.3
   ATP [cytosol] + CoA [cytosol] + H+ [extracellular space] + tetradecenoate [extracellular space] -> H+ [cytosol] + AMP [cytosol] + PPi [cytosol] + Tetradecenoyl-CoA [cytosol]
   Genes: CP012938_1_2779 or CP012938_1_3602 or CP012938_1_3805

14. fatty-acid-CoA ligase (hexadecanoate transport via vectoral Co-A coupling), EC 6.2.1.2, 6.2.1.3
   ATP [cytosol] + CoA [cytosol] + H+ [extracellular space] + Palmitate [extracellular space] -> 2 H+ [cytosol] + AMP [cytosol] + PPi [cytosol] + Palmitoyl-CoA [cytosol]
   Genes: CP012938_1_2779 or CP012938_1_3602 or CP012938_1_3805

15. fatty-acid-CoA ligase (hexadecenoate transport via vectoral Co-A coupling), EC 6.2.1.2, 6.2.1.3
   ATP [cytosol] + CoA [cytosol] + H+ [extracellular space] + hexadecenoate [extracellular space] -> H+ [cytosol] + AMP [cytosol] + PPi [cytosol] + Hexadecenoyl-CoA [cytosol]
   Genes: CP012938_1_2779 or CP012938_1_3602 or CP012938_1_3805

16. fatty-acid-CoA ligase (octadecanoate transport via vectoral Co-A coupling), EC 6.2.1.2, 6.2.1.3
   ATP [cytosol] + CoA [cytosol] + H+ [extracellular space] + ocdca [extracellular space] -> 2 H+ [cytosol] + AMP [cytosol] + PPi [cytosol] + strcoa [cytosol]
   Genes: CP012938_1_2779 or CP012938_1_3602 or CP012938_1_3805

17. fatty-acid-CoA ligase (octadecenoate transport via vectoral Co-A coupling), EC 6.2.1.2, 6.2.1.3
   ATP [cytosol] + CoA [cytosol] + H+ [extracellular space] + octadecenoate [extracellular space] -> H+ [cytosol] + AMP [cytosol] + PPi [cytosol] + Octadecenoyl-CoA [cytosol]
   Genes: CP012938_1_2779 or CP012938_1_3602 or CP012938_1_3805

18. fatty-acid-CoA ligase (hexanoate transport via vectoral Co-A coupling), EC 6.2.1.2, 6.2.1.3
   ATP [cytosol] + CoA [cytosol] + H+ [extracellular space] + Hexanoate [extracellular space] -> 2 H+ [cytosol] + AMP [cytosol] + PPi [cytosol] + Hexanoyl-CoA [cytosol]
   Genes: CP012938_1_2779 or CP012938_1_3602 or CP012938_1_3805

19. fatty-acid-CoA ligase (octanoate transport via vectoral Co-A coupling), EC 6.2.1.2, 6.2.1.3
   ATP [cytosol] + CoA [cytosol] + H+ [extracellular space] + octanoate [extracellular space] -> 2 H+ [cytosol] + AMP [cytosol] + PPi [cytosol] + Octanoyl-CoA [cytosol]
   Genes: CP012938_1_2779 or CP012938_1_3602 or CP012938_1_3805

20. octanoyl-CoA ligase, EC 6.2.1.2, 6.2.1.3
   ATP + CoA + octanoate -> H+ + AMP + PPi + Octanoyl-CoA  (cytosol)
   Genes: CP012938_1_2779 or CP012938_1_3602 or CP012938_1_3805

21. fatty-acid--CoA ligase (octadecynoate), EC 6.2.1.2, 6.2.1.3
   ATP + CoA + octadecynoate -> AMP + PPi + Octadecynoyl-CoA  (cytosol)
   Genes: CP012938_1_2779 or CP012938_1_3602 or CP012938_1_3805

22. acyl-coenzyme A ligase, EC 6.2.1.2, 6.2.1.3
   ATP + CoA + ocdca -> H+ + AMP + PPi + strcoa  (cytosol)
   Genes: CP012938_1_2779 or CP012938_1_3602 or CP012938_1_3805

23. acyl-coenzyme A ligase, EC 6.2.1.2, 6.2.1.3
   ATP + CoA + ddca -> H+ + AMP + PPi + Lauroyl-CoA  (cytosol)
   Genes: CP012938_1_2779 or CP012938_1_3602 or CP012938_1_3805

24. fatty-acid--CoA ligase (decanoate), peroxisomal, EC 6.2.1.2, 6.2.1.3
   ATP + CoA + Decanoate -> H+ + AMP + PPi + Decanoyl-CoA  (cytosol)
   Genes: CP012938_1_2779 or CP012938_1_3602 or CP012938_1_3805

25. fatty-acid--CoA ligase (Iso-C16:1), EC 6.2.1.2, 6.2.1.3
   ATP + CoA + Fatty acid (Iso-C16:1) <-> H+ + AMP + PPi + Iso-C16:1 CoA  (cytosol)
   Genes: CP012938_1_2779 or CP012938_1_3602 or CP012938_1_3805

26. fatty-acid--CoA ligase (anteiso-C17:1), EC 6.2.1.2, 6.2.1.3
   ATP + CoA + Fatty acid (Anteiso-C17:1) <-> H+ + AMP + PPi + Anteiso-C17:1 CoA  (cytosol)
   Genes: CP012938_1_2779 or CP012938_1_3602 or CP012938_1_3805

27. fatty-acid--CoA ligase (Iso-C17:1), EC 6.2.1.2, 6.2.1.3
   ATP + CoA + Fatty acid (Iso-C17:1) <-> H+ + AMP + PPi + Iso-C17:1 CoA  (cytosol)
   Genes: CP012938_1_2779 or CP012938_1_3602 or CP012938_1_3805

28. fatty-acid--CoA ligase (Iso-C14:0), EC 6.2.1.2, 6.2.1.3
   ATP + CoA + fa1 -> AMP + PPi + Iso-C14:0 CoA  (cytosol)
   Genes: CP012938_1_2779 or CP012938_1_3602 or CP012938_1_3805

29. fatty-acid--CoA ligase (anteiso-C15:0), EC 6.2.1.2, 6.2.1.3
   ATP + CoA + fa4 -> AMP + PPi + Anteiso-C15:0 CoA  (cytosol)
   Genes: CP012938_1_2779 or CP012938_1_3602 or CP012938_1_3805

30. fatty-acid--CoA ligase (Iso-C15:0), EC 6.2.1.2, 6.2.1.3
   ATP + CoA + fa3 -> AMP + PPi + Iso-C15:0 CoA  (cytosol)
   Genes: CP012938_1_2779 or CP012938_1_3602 or CP012938_1_3805

31. fatty-acid--CoA ligase (Iso-C16:0), EC 6.2.1.2, 6.2.1.3
   ATP + CoA + fa6 -> AMP + PPi + Iso-C16:0 CoA  (cytosol)
   Genes: CP012938_1_2779 or CP012938_1_3602 or CP012938_1_3805

32. fatty-acid--CoA ligase (Iso-C17:0), EC 6.2.1.2, 6.2.1.3
   ATP + CoA + fa11 -> AMP + PPi + Iso-C17:0 CoA  (cytosol)
   Genes: CP012938_1_2779 or CP012938_1_3602 or CP012938_1_3805

33. acyl coa transferase (c18:1(c9)), EC 6.2.1.2, 6.2.1.3
   ATP + CoA + Oleate -> H+ + AMP + PPi + cis-octadec-9-enoyl-coa  (cytosol)
   Genes: CP012938_1_2779 or CP012938_1_3602 or CP012938_1_3805

Subsystem: wax esters biosynthesis II